Lactobacillus ruminis strain PEL65 (Tjmoutinho/Lactobacillus): Starch and sucrose metabolism
Organism: Ligilactobacillus ruminis
9 reactions and 7 genes.
The model file names no subsystems; reactions are grouped by the subsystem or pathway that their identifiers have in BiGG, VMH, KEGG or MetaCyc, so a group may be only a fragment of its pathway.

- ATP + Glucose-1-phosphate ⇌ PPi + ADPglucose in the cytosol. ATP:alpha-D-glucose-1-phosphate adenylyltransferase (EC 2.7.7.27), encoded by 1623_._14_._peg_._2070 and 1623_._14_._peg_._2071.
- Phosphate + TRHL ⇌ D-Glucose + beta-D-Glucose 1-phosphate in the cytosol. alpha,alpha-Trehalose:orthophosphate beta-D-glucosyltransferase (EC 2.4.1.64), encoded by 1623_._14_._peg_._274.
- Phosphate + Maltose ⇌ D-Glucose + beta-D-Glucose 1-phosphate in the cytosol. Maltose:phosphate 1-beta-D-glucosyltransferase (EC 2.4.1.8), encoded by 1623_._14_._peg_._274.
- H2O + Amylotriose ⇌ D-Glucose + Maltose in the cytosol. Maltodextrin glucosidase (maltotriose) (EC 2.4.1.8, 3.2.1.20), encoded by 1623_._14_._peg_._492.
- H2O + Maltose → 2 D-Glucose in the cytosol. maltose glucohydrolase (EC 3.2.1.20), encoded by 1623_._14_._peg_._492.
- beta-D-Glucose 1-phosphate ⇌ beta-D-Glucose 6-phosphate in the cytosol. beta-D-Glucose 1-phosphate 1,6-phosphomutase (EC 5.4.2.6), encoded by 1623_._14_._peg_._273 or 1623_._14_._peg_._273.
- H2O + CELB → 2 beta-D-Glucose in the cytosol. cellobiose glucohydrolase (EC 3.2.1.21), encoded by 1623_._14_._peg_._553.
- H+ + Glucose-1-phosphate + 1,3-Bisphospho-D-glycerate ⇌ 3-Phosphoglycerate + alpha-D-glucose-1,6-biphosphate in the cytosol. 3-phospho-D-glyceroyl-phosphate:alpha-D-glucose-1-phosphate 6-phosphotransferase (EC 2.7.1.106), encoded by 1623_._14_._peg_._1721.
- H2O + CELB → 2 D-Glucose in the cytosol. cellobiose glucohydrolase (EC 3.2.1.21, 3.2.1.74), encoded by 1623_._14_._peg_._553.

Genes: 1623_._14_._peg_._492, 1623_._14_._peg_._2070, 1623_._14_._peg_._2071, 1623_._14_._peg_._274, 1623_._14_._peg_._553, 1623_._14_._peg_._1721, 1623_._14_._peg_._273